Fatty acid biosynthesis in Staphylococcus aureus subsp. aureus ST398
Subsystem of 523796.83 (emmamglass/PATHGENN), a genome-scale metabolic model of Staphylococcus aureus subsp. aureus ST398. It holds 39 reactions and 18 genes.
The model file names no subsystems; reactions are grouped by the subsystem or pathway that their identifiers have in BiGG, VMH, KEGG or MetaCyc, so a group may be only a fragment of its pathway.
Identifiers like sau:SA1523 are KEGG genes, often of other species, which seem to stand in for this genome's matching genes.

1. ACCOACr (rxn38011_c), EC 6.4.1.2
   Acetyl-CoA + H2CO3 + ATP -> Malonyl-CoA + ADP + Phosphate + H+  (cytosol)
   Genes: sau:SA1523 or sud:ST398NM01_1670 or suq:HMPREF0772_11613 or sud:ST398NM01_1671 or suj:SAA6159_01462 or sar:SAR1778

2. FabD (rxn30156_c), EC 2.3.1.39, 2.3.1.85, 2.3.1.86
   H+ + Malonyl-CoA + ACP <-> Malonyl-acyl-carrierprotein- + CoA  (cytosol)
   Genes: sug:SAPIG1229

3. 3-oxo-hexanoyl-[acyl-carrier protein] synthase (rxn38482_c), EC 2.3.1.179, 2.3.1.180, 2.3.1.41
   Butyryl-ACP + Malonyl-acyl-carrierprotein- <-> CO2 + 3-Oxohexanoyl-[acp] + ACP  (cytosol)
   Genes: sud:ST398NM01_0980

4. 3-Hydroxyhexanoyl-[Acyl-Carrier Protein] Reductase (rxn38484_c), EC 1.1.1.100, 2.3.1.85, 2.3.1.86
   D-3-Hydroxyhexanoyl-[acp] + NADP <-> 3-Oxohexanoyl-[acp] + NADPH  (cytosol)
   Genes: sac:SACOL1245 or bcy:Bcer98_1826 or dte:Dester_1016 or bsm:BSM4216_1545 or sue:SAOV_1282

5. 3-oxoacyl-[acyl-carrier-protein] synthase (rxn31276_c), EC 2.3.1.179, 2.3.1.180, 2.3.1.41
   Myristoyl-ACP + Malonyl-acyl-carrierprotein- <-> CO2 + 3-oxohexadecanoyl-acp + ACP  (cytosol)
   Genes: sud:ST398NM01_0980

6. (3R)-3-Hydroxypalmitoyl-[acyl-carrier-protein]:NADP+ oxidoreductase (rxn31257_c), EC 1.1.1.100, 2.3.1.85, 2.3.1.86
   R-3-hydroxypalmitoyl-acyl-carrierprotein- + NADP + 2 H+ <-> 3-oxohexadecanoyl-acp + NADPH  (cytosol)
   Genes: sac:SACOL1245 or bcy:Bcer98_1826 or dte:Dester_1016 or bsm:BSM4216_1545 or sue:SAOV_1282

7. 3-oxo-decanoyl-[acyl-carrier protein] synthase (rxn38486_c), EC 2.3.1.179, 2.3.1.180, 2.3.1.41
   Octanoyl-ACP + Malonyl-acyl-carrierprotein- <-> CO2 + 3-oxodecanoyl-acp + ACP  (cytosol)
   Genes: sud:ST398NM01_0980

8. (3R)-3-Hydroxydecanoyl-[acyl-carrier-protein]:NADP+ oxidoreductase (rxn31255_c), EC 1.1.1.100, 2.3.1.85, 2.3.1.86
   (R)-3-Hydroxydecanoyl-[acyl-carrier protein] + NADP <-> 3-oxodecanoyl-acp + NADPH + H+  (cytosol)
   Genes: sac:SACOL1245 or bcy:Bcer98_1826 or dte:Dester_1016 or bsm:BSM4216_1545 or sue:SAOV_1282

9. Beta-Ketoacyl-Acp Synthetase (rxn38490_c), EC 2.3.1.179, 2.3.1.180, 2.3.1.41
   Dodecanoyl-ACP + Malonyl-acyl-carrierprotein- <-> CO2 + 3-oxotetradecanoyl-acp + ACP  (cytosol)
   Genes: sud:ST398NM01_0980

10. 3-Oxo-Meristoyl-[Acyl-Carrier Protein] Reductase (rxn38492_c), EC 1.1.1.100, 2.3.1.85, 2.3.1.86
   HMA + NADP <-> 3-oxotetradecanoyl-acp + NADPH  (cytosol)
   Genes: sac:SACOL1245 or bcy:Bcer98_1826 or dte:Dester_1016 or bsm:BSM4216_1545 or sue:SAOV_1282

11. 3-oxo-octanoyl-[acyl-carrier protein] synthase (rxn38485_c), EC 2.3.1.179, 2.3.1.180, 2.3.1.41
   H+ + Hexanoyl-ACP + Malonyl-acyl-carrierprotein- <-> CO2 + 3-oxooctanoyl-acp + ACP  (cytosol)
   Genes: sud:ST398NM01_0980

12. (3R)-3-Hydroxyoctanoyl-[acyl-carrier-protein]:NADP+ oxidoreductase (rxn31256_c), EC 1.1.1.100, 2.3.1.85, 2.3.1.86
   (R)-3-Hydroxyoctanoyl-[acyl-carrier protein] + NADP <-> 3-oxooctanoyl-acp + NADPH + H+  (cytosol)
   Genes: sac:SACOL1245 or bcy:Bcer98_1826 or dte:Dester_1016 or bsm:BSM4216_1545 or sue:SAOV_1282

13. Acetoacetyl-[Acyl-Carrier Protein] Synthase (rxn37965_c), EC 2.3.1.179, 2.3.1.180, 2.3.1.41
   Acetyl-ACP + Malonyl-acyl-carrierprotein- <-> CO2 + Acetoacetyl-ACP + ACP  (cytosol)
   Genes: sud:ST398NM01_0980

14. (3R)-3-Hydroxybutanoyl-[acyl-carrier protein]:NADP+ oxidoreductase (rxn31254_c), EC 1.1.1.100, 2.3.1.85, 2.3.1.86
   (R)-3-Hydroxybutanoyl-[acyl-carrier protein] + NADP <-> Acetoacetyl-ACP + NADPH  (cytosol)
   Genes: sac:SACOL1245 or bcy:Bcer98_1826 or dte:Dester_1016 or bsm:BSM4216_1545 or sue:SAOV_1282

15. 3-oxo-dodecanoyl-[acyl-carrier protein] synthase (rxn38487_c), EC 2.3.1.179, 2.3.1.180, 2.3.1.41
   Decanoyl-ACP + Malonyl-acyl-carrierprotein- <-> CO2 + 3-oxododecanoyl-acp + ACP  (cytosol)
   Genes: sud:ST398NM01_0980

16. 3-Oxo-Dodecanoyl-[Acyl-Carrier Protein] Reductase (rxn38489_c), EC 1.1.1.100, 2.3.1.85, 2.3.1.86
   D-3-Hydroxydodecanoyl-[acp] + NADP <-> 3-oxododecanoyl-acp + NADPH  (cytosol)
   Genes: sac:SACOL1245 or bcy:Bcer98_1826 or dte:Dester_1016 or bsm:BSM4216_1545 or sue:SAOV_1282

17. 3-Oxoacyl-[Acyl-Carrier-Protein] Synthase Homolog (rxn30096_c), EC 2.3.1.-, 2.3.1.179, 2.3.1.41
   H+ + hexadecanoyl-acp + Malonyl-acyl-carrierprotein- <-> 3-Oxostearoyl-[acp] + CO2 + ACP  (cytosol)
   Genes: sud:ST398NM01_0980

18. Acyl-Coenzyme A Ligase (rxn37337_c), EC 6.2.1.3
   Palmitate + ATP + CoA -> Palmitoyl-CoA + PPi + AMP + H+  (cytosol)
   Genes: suj:SAA6159_00528 or sud:ST398NM01_0244 or bgm:CAL15_20670

19. C-acyltransferase(decarboxylating, oxoacyl- and enoyl-reducing) (rxn31275_c), EC 1.3.1.9, 2.3.1.86
   Myristoyl-ACP + NAD <-> (2E)-Tetradecenoyl-[acp] + NADH + 2 H+  (cytosol)
   Genes: sud:ST398NM01_1006

20. C-acyltransferase(decarboxylating, oxoacyl- and enoyl-reducing and (rxn30116_c), EC 1.3.1.10, 2.3.1.85
   NADP + Myristoyl-ACP <-> NADPH + 2 H+ + (2E)-Tetradecenoyl-[acp]  (cytosol)
   Genes: sud:ST398NM01_1006

21. Fatty-Acid Synthase (rxn31326_c), EC 2.3.1.85, 2.3.1.86, 4.2.1.59
   HMA <-> H2O + (2E)-Tetradecenoyl-[acp]  (cytosol)
   Genes: sau:SA1901

22. Fatty-Acid Synthase (rxn31323_c), EC 2.3.1.85, 2.3.1.86, 4.2.1.58
   (R)-3-Hydroxyoctanoyl-[acyl-carrier protein] <-> H2O + (2E)-Octenoyl-[acp]  (cytosol)
   Genes: sau:SA1901

23. Enoyl-[Acyl-Carrier-Protein] Reductase (Nadph) (N-C8:0) (rxn34718_c), EC 1.3.1.10, 1.3.1.39, 2.3.1.85
   (2E)-Octenoyl-[acp] + NADPH + H+ <-> Octanoyl-ACP + NADP  (cytosol)
   Genes: sud:ST398NM01_1006

24. Trans Oct-2-Enoyl-[Acp] Reductase (rxn25746_c), EC 1.3.1.9, 2.3.1.86
   NAD + Octanoyl-ACP <-> NADH + H+ + (2E)-Octenoyl-[acp]  (cytosol)
   Genes: sud:ST398NM01_1006

25. Fatty-Acid Synthase (rxn31322_c), EC 2.3.1.85, 2.3.1.86, 4.2.1.58
   D-3-Hydroxyhexanoyl-[acp] <-> H2O + (2E)-Hexenoyl-[acp]  (cytosol)
   Genes: sau:SA1901

26. Enoyl-[Acyl-Carrier-Protein] Reductase (Nadph) (N-C6:0) (rxn34717_c), EC 1.3.1.10, 1.3.1.39, 2.3.1.85
   (2E)-Hexenoyl-[acp] + NADPH + H+ <-> Hexanoyl-ACP + NADP  (cytosol)
   Genes: sud:ST398NM01_1006

27. Trans Hex-2-Enoyl-[Acp]-Reductase (rxn25745_c), EC 1.3.1.9, 2.3.1.86
   NAD + Hexanoyl-ACP <-> NADH + H+ + (2E)-Hexenoyl-[acp]  (cytosol)
   Genes: sud:ST398NM01_1006

28. Fatty-Acid Synthase (rxn31324_c), EC 2.3.1.85, 2.3.1.86, 4.2.1.58
   (R)-3-Hydroxydecanoyl-[acyl-carrier protein] <-> H2O + H+ + (2E)-Decenoyl-[acp]  (cytosol)
   Genes: sau:SA1901

29. 2enoyl-acp reductase (c10:0) (rxn31272_c), EC 1.3.1.9, 2.3.1.86
   Decanoyl-ACP + NAD <-> (2E)-Decenoyl-[acp] + NADH + 2 H+  (cytosol)
   Genes: sud:ST398NM01_1006

30. Enoyl-[Acyl-Carrier-Protein] Reductase (Nadph) (N-C10:0) (rxn34709_c), EC 1.3.1.10, 2.3.1.85
   NADPH + 2 H+ + (2E)-Decenoyl-[acp] <-> NADP + Decanoyl-ACP  (cytosol)
   Genes: sud:ST398NM01_1006

31. Crotonoyl-[Acyl-Carrier-Protein] Hydratase (rxn31321_c), EC 4.2.1.58
   (R)-3-Hydroxybutanoyl-[acyl-carrier protein] <-> H2O + But-2-enoyl-[acyl-carrier protein]  (cytosol)
   Genes: sau:SA1901

32. 2enoyl-acp reductase (c4:0) (rxn31253_c), EC 1.3.1.9, 2.3.1.86
   Butyryl-ACP + NAD <-> But-2-enoyl-[acyl-carrier protein] + NADH + 2 H+  (cytosol)
   Genes: sud:ST398NM01_1006

33. Enoyl-[Acyl-Carrier-Protein] Reductase (Nadph) (N-C4:0) (rxn34716_c), EC 1.3.1.10
   NADPH + 2 H+ + But-2-enoyl-[acyl-carrier protein] <-> NADP + Butyryl-ACP  (cytosol)
   Genes: sud:ST398NM01_1006

34. Fatty-Acid Synthase (rxn31325_c), EC 2.3.1.85, 2.3.1.86, 4.2.1.58
   D-3-Hydroxydodecanoyl-[acp] <-> H2O + (2E)-Dodecenoyl-[acp]  (cytosol)
   Genes: sau:SA1901

35. Trans Dodec-2-Enoyl-[Acp] Reductase (rxn25749_c), EC 1.3.1.9, 2.3.1.86
   Dodecanoyl-ACP + NAD <-> (2E)-Dodecenoyl-[acp] + NADH + 2 H+  (cytosol)
   Genes: sud:ST398NM01_1006

36. Enoyl-[Acyl-Carrier-Protein] Reductase (Nadph) (N-C12:0) (rxn34710_c), EC 1.3.1.10, 1.3.1.39, 2.3.1.85
   NADPH + 2 H+ + (2E)-Dodecenoyl-[acp] <-> NADP + Dodecanoyl-ACP  (cytosol)
   Genes: sud:ST398NM01_1006

37. Fatty-Acid Synthase (rxn31327_c), EC 2.3.1.85, 2.3.1.86, 4.2.1.61
   2 H+ + R-3-hydroxypalmitoyl-acyl-carrierprotein- <-> H2O + (2E)-Hexadecenoyl-[acp]  (cytosol)
   Genes: sau:SA1901

38. Hexadecanoyl-[Acyl-Carrier Protein:Malonyl-Coa (rxn31887_c), EC 1.3.1.10, 2.3.1.85
   (2E)-Hexadecenoyl-[acp] + NADPH + H+ <-> hexadecanoyl-acp + NADP  (cytosol)
   Genes: sud:ST398NM01_1006

39. 2enoyl-acp reductase (c16:0) (rxn31277_c), EC 1.3.1.9, 2.3.1.86
   NAD + hexadecanoyl-acp <-> NADH + H+ + (2E)-Hexadecenoyl-[acp]  (cytosol)
   Genes: sud:ST398NM01_1006